Valine, leucine and isoleucine degradation in Gardnerella vaginalis
Subsystem of 2702.499 (emmamglass/bacterialvaginosis_interactions), a genome-scale metabolic model of Gardnerella vaginalis. It holds 4 reactions and 3 genes.
The model file names no subsystems; reactions are grouped by the subsystem or pathway that their identifiers have in BiGG, VMH, KEGG or MetaCyc, so a group may be only a fragment of its pathway.
Gene identifiers with a prefix, such as gvh:HMPREF9231_0304, appear to be sequence matches in KEGG and can belong to other species.

1. Propionyl-Coa Carboxylase, EC 6.4.1.3
   H2CO3 + ATP + Propionyl-CoA => D-methylmalonyl-CoA + ADP + Phosphate + H+  (cytosol)
   Genes: gvh:HMPREF9231_0304 or gvg:HMPREF0421_21230

2. Valine Transaminase, EC 2.6.1.42, 2.6.1.6
   2-Oxoglutarate + L-Valine <=> 3-Methyl-2-oxobutanoate + L-Glutamate  (cytosol)
   Genes: gvh:HMPREF9231_0841

3. Isoleucine Transaminase, EC 2.6.1.42
   L-Isoleucine + 2-Oxoglutarate <=> 3MOP + L-Glutamate  (cytosol)
   Genes: gvh:HMPREF9231_0841

4. BRANCHED-CHAINAMINOTRANSFERLEU-RXN, EC 2.6.1.42, 2.6.1.6, 2.6.1.67
   L-Leucine + 2-Oxoglutarate <=> 4MOP + L-Glutamate  (cytosol)
   Genes: gvh:HMPREF9231_0841

Genes: gvh:HMPREF9231_0304, gvg:HMPREF0421_21230, gvh:HMPREF9231_0841